Edwardsiella_ictaluri_Metacyc (JunGeng/Microbiota-D3): NAD salvage pathway I (PNC VI cycle)
Organism: Edwardsiella ictaluri
3 reactions and 3 genes.

1. nicotinamidase;nicotinamide amidase, EC 3.5.1.19
   nicotinamide + H2O => ammonium + nicotinate  (system)
   Genes: pncA

2. nicotinate phosphoribosyltransferase;nicotinate phosphoribosyl transferase, EC 6.3.4.21
   ATP + nicotinate + 5-phospho-alpha-D-ribose 1-diphosphate + H2O => ADP + beta-nicotinate D-ribonucleotide + diphosphate + phosphate  (system)
   Genes: pncB

3. nicotinate mononucleotide adenylyltransferase;nicotinate-mononucleotide adenylyltransferase;nicotinamide mononucleotide adenylyltransferase;nicotinate nucleotide adenylyltransferase, EC 2.7.7.18
   ATP + beta-nicotinate D-ribonucleotide + H+ => nicotinate adenine dinucleotide + diphosphate  (system)
   Genes: nadD